One subsystem of EMBL GEMs Prevotella denticola F0289, a genome-scale metabolic model of Prevotella denticola F0289: 49 reactions and 45 genes.
The model file names no subsystems; reactions are grouped by the subsystem or pathway that their identifiers have in BiGG, VMH, KEGG or MetaCyc, so a group may be only a fragment of its pathway.

- H2O + 2-Hydroxyhepta-2-4-dienedioate → 2,4-Dihydroxyhept-2-enedioate in the cytosol. 2hh24dd hydratase, encoded by WP_004353135.1.
- 2,4-Dihydroxyhept-2-enedioate → Pyruvate + Succinic semialdehyde in the cytosol. 2,4-dihydroxyhept-2-ene-1,7-dioic acid aldolase (EC 4.1.2.52), no gene assigned.
- D-Ribulose 5-phosphate ⇌ D-Arabinose 5-phosphate in the cytosol. Arabinose-5-phosphate isomerase (EC 5.3.1.13), encoded by WP_013671215.1.
- N-Acetylneuraminate → N-Acetyl-D-mannosamine + Pyruvate in the cytosol. N-Acetylneuraminate lyase (EC 4.1.3.3), encoded by WP_013672178.1.
- D Arabinose ⇌ D-Ribulose in the cytosol. L-fucose isomerase (EC 5.3.1.3), encoded by WP_013670704.1.
- Butanal + H2O + Ferredoxin (oxidized form 4:2) ⇌ Butyrate (n-C4:0) + 3 H+ + Ferredoxin (reduced form 4:2) in the cytosol. Butyraldehyde:ferredoxin oxidoreductase, no gene assigned.
- 2-Oxobutanoate + CoA + Ferredoxin (oxidized form 4:2) ⇌ CO2 + H+ + Propanoyl-CoA + Ferredoxin (reduced form 4:2) in the cytosol. Pyruvate synthase, no gene assigned.
- Phosphate + Propanoyl-CoA → CoA + Propanoyl phosphate in the cytosol. Phosphate acetyltransferase (EC 2.3.1.8), encoded by WP_013670557.1.
- ADP + Propanoyl phosphate ⇌ ATP + Propionate (n-C3:0) in the cytosol. Propionate kinase (EC 2.7.2.15), encoded by WP_013670558.1.
- H2O + Cyclic diguanosine monophosphate → H+ + 5-Phosphoguanylyl(3->5)guanosine in the cytosol. 3,5-cyclic-nucleotide phosphodiesterase, encoded by WP_013670364.1 or WP_013670791.1.
- D-tartrate → H2O + Oxaloacetate in the cytosol. D(-)-tartrate dehydratase (EC 4.2.1.81), encoded by WP_013672012.1.
- H2O + Sucrose 6-phosphate → D-Fructose + D-Glucose 6-phosphate in the cytosol. Beta-fructofuranosidase (EC 3.2.1.26), encoded by WP_013670847.1.
- ATP + D-Fructose → ADP + D-Fructose 6-phosphate + H+ in the cytosol. Hexokinase (D-fructose:ATP) (EC 2.7.1.4), encoded by ACZ5GZ_RS01110 or WP_013670859.1.
- D-Fructose 6-phosphate + H2O → D-Fructose + Phosphate in the cytosol. D-fructose 6-phosphate phosphatase, encoded by WP_013671239.1 or WP_044112144.1.
- D-Mannose 6-phosphate ⇌ D-Fructose 6-phosphate in the cytosol. Mannose-6-phosphate isomerase (EC 5.3.1.8), encoded by WP_013671994.1 or WP_044112541.1.
- D-Glucose 1-phosphate ⇌ D-Glucose 6-phosphate in the cytosol. Phosphoglucomutase (EC 5.4.2.5), encoded by gpmI or WP_081457138.1.
- D-Glucosamine 6-phosphate + H2O → D-Fructose 6-phosphate + Ammonium in the cytosol. Glucosamine-6-phosphate deaminase (EC 3.5.99.6), encoded by WP_013671774.1 or WP_013671775.1.
- H2O + Melibiose → D-Galactose + D-Glucose in the cytosol. A-galactosidase (melibiose) (EC 3.2.1.22), no gene assigned.
- ATP + D-Galactose ⇌ ADP + Alpha-D-Galactose 1-phosphate + H+ in the cytosol. Galactokinase (EC 2.7.1.6), encoded by WP_013671744.1.
- Galactitol 1-phosphate + NAD+ ⇌ H+ + NADH + D-Tagatose 6-phosphate in the cytosol. Galactitol-1-phosphate dehydrogenase (EC 1.1.1.251, 1.1.1.), no gene assigned.
- ATP + D-Tagatose 6-phosphate → ADP + H+ + D-Tagatose 1,6-biphosphate in the cytosol. Phosphofructokinase (EC 2.7.1.56), encoded by pfkA.
- D-Tagatose 1,6-biphosphate ⇌ Dihydroxyacetone phosphate + Glyceraldehyde 3-phosphate in the cytosol. Tagatose-bisphosphate aldolase (EC 4.1.2.40), no gene assigned.
- Glycerol 3-phosphate + NADP+ ⇌ Dihydroxyacetone phosphate + H+ + NADPH in the cytosol. Glycerol-3-phosphate dehydrogenase (NADP) (EC 1.1.1.94), encoded by WP_013671587.1.
- H+ + Hydroxypyruvate + NADH → (R)-Glycerate + NAD+ in the cytosol. Hydroxypyruvate reductase (NADH) (EC 1.1.1.81), encoded by WP_004354171.1 or WP_013671808.1 or WP_013672205.1.
- Myo-Inositol + NADP+ ⇌ H+ + NADPH + 2-Inosose in the cytosol. Ketoinositol reductase, encoded by WP_036876665.1.
- H2O + Lactose → D-Galactose + D-Glucose in the cytosol. B-galactosidase (EC 3.2.1.23), encoded by WP_013671982.1.
- 2-Oxobutanoate + CoA → Formate + Propanoyl-CoA in the cytosol. 2-Oxobutanoate formate lyase (EC 2.3.1.54), encoded by WP_013671721.1 or (WP_013671721.1 and WP_013671722.1).
- D-Mannose 1-phosphate ⇌ D-Mannose 6-phosphate in the cytosol. Phosphomannomutase (EC 5.4.2.8), encoded by WP_013671427.1 or WP_013671475.1 or WP_013672158.1.
- H2O + D-Mannose 6-phosphate → D-Mannose + Phosphate in the cytosol. Mannose 6-phosphate phosphatase, encoded by WP_013671239.1 or WP_044112144.1.
- ATP + D-Mannose → ADP + H+ + D-Mannose 6-phosphate in the cytosol. Hexokinase (D-mannose:ATP) (EC 2.7.1.7), no gene assigned.
- 2-Deoxy-D-ribose 1-phosphate ⇌ 2-Deoxy-D-ribose 5-phosphate in the cytosol. Phosphopentomutase 2 (deoxyribose) (EC 5.4.2.7), no gene assigned.
- 2-Deoxy-D-ribose 5-phosphate → Acetaldehyde + Glyceraldehyde 3-phosphate in the cytosol. Deoxyribose-phosphate aldolase (EC 4.1.2.4), encoded by WP_004354001.1.
- H2O + Alpha-D-Ribose 5-phosphate → Phosphate + D-Ribose in the cytosol. Ribose 5-phosphate phosphatase, encoded by WP_013671239.1 or WP_044112144.1.
- H2O + Sucrose → D-Fructose + D-Glucose in the cytosol. Sucrose hydrolyzing enzyme (EC 3.2.1.48), encoded by WP_013670847.1.
- H2O + Trehalose → 2 D-Glucose in the periplasm. Alpha,alpha-trehalase (periplasm) (EC 3.2.1.28), encoded by WP_013671073.1.
- UDPglucose ⇌ UDPgalactose in the cytosol. UDPglucose 4-epimerase (EC 5.1.3.2), encoded by WP_013671156.1 or WP_013672129.1 or WP_044112274.1.
- H2O + UDPgalactose → Alpha-D-Galactose 1-phosphate + 2 H+ + UMP in the periplasm. UDPgalactose pyrophosphohydrolase (EC 3.6.1.45), encoded by WP_013670340.1.
- Alpha-D-Galactose 1-phosphate + H2O → D-Galactose + Phosphate in the periplasm. D-galactose 1-phosphatase (EC 3.1.3.94), encoded by WP_044112790.1.
- H2O + UDPglucose → D-Glucose 1-phosphate + 2 H+ + UMP in the periplasm. UDPglucose pyrophosphohydrolase (EC 3.6.1.9), encoded by WP_013670340.1.
- Maltose + Maltotriose → D-Glucose + Maltotetraose in the cytosol. Amylomaltase (maltotriose) (EC 2.4.1.25), encoded by WP_013670900.1.
- H2O + Maltotetraose → D-Glucose + Maltotriose in the cytosol. Maltodextrin glucosidase (maltotetraose), encoded by WP_044112296.1.
- H2O + Maltotriose → D-Glucose + Maltose in the cytosol. Maltodextrin glucosidase (maltotriose) (EC 3.2.1.20), encoded by WP_044112296.1.
- Maltose + Maltopentaose → D-Glucose + Maltohexaose in the cytosol. Amylomaltase (maltopentaose) (EC 2.4.1.25), encoded by WP_013670900.1.
- Maltose + Maltohexaose → D-Glucose + Maltoheptaose in the cytosol. Amylomaltase (maltohexaose) (EC 2.4.1.25), encoded by WP_013670900.1.
- Maltoheptaose → Maltopentaosyltrehalose in the cytosol. Maltooligosyltrehalose synthase (maltoheptaose), no gene assigned.
- H2O + Maltopentaosyltrehalose → Maltopentaose + Trehalose in the cytosol. Maltooligosyltrehalose trehalohydrolase (maltopentaosyltrehalose), no gene assigned.
- Trehalose ⇌ Maltose in the cytosol. Maltose trehalose isomerase (EC 5.4.99.16), encoded by WP_013670650.1.
- Glycerol 3-phosphate + H2O → Glycerol + Phosphate in the cytosol. Glycerol-3-phosphatase (EC 3.1.3.21), encoded by WP_013671239.1 or WP_013672136.1 or WP_044112144.1.
- ATP + Glycerol → ADP + Glycerol 3-phosphate + H+ in the cytosol. Glycerol kinase (EC 2.7.1.30), encoded by WP_013670628.1.

Subsystem: Alternate Carbon Metabolism